Model Exported from COBRA Toolbox (hongzhonglu/yeast_GEM_multi_omics_analysis): Galactose metabolism
Organism: Saccharomyces cerevisiae S288C
6 reactions and 3 genes.

- D-glucose 1-phosphate + H+ + UTP <=> diphosphate + UDP-D-glucose in the cytoplasm. UTP-glucose-1-phosphate uridylyltransferase, encoded by YHL012W or UGP1. MetaNetX ID curated (PR #220)
- UDP-D-glucose <=> UDP-D-galactose in the cytoplasm. UDPglucose 4-epimerase, encoded by GAL10. MetaNetX ID curated (PR #220) | KEGG ID curated (PR #220)
- ATP + D-tagatose => ADP + H+ + D-tagatofuranose 6-phosphate in the cytoplasm. ATP:D-tagatose 6-phosphotransferase, no gene assigned.
- D-tagatofuranose 6-phosphate <=> D-fructose 6-phosphate in the cytoplasm. D-tagatose 6-phosphate 4-epimerase, no gene assigned. added after the Biolog update (PR #149); D-tagatose_C Source
- H2O + stachyose => D-galactose + raffinose in the cytoplasm. a-galactosidase (stachyose), no gene assigned. metabolites observed in metabolomics data (PR #156)
- sucrose + stachyose => 2 raffinose in the cytoplasm. stachyose synthase, no gene assigned. metabolites observed in metabolomics data (PR #156)

Genes: GAL10, YHL012W, UGP1